Cysteine and methionine metabolism in Helicobacter pylori 26695
Subsystem of Helicobacter_pylori_26695_SEED_model (yw595/SEED), a genome-scale metabolic model of Helicobacter pylori 26695. It holds 18 reactions and 7 genes.
The model file names no subsystems; reactions are grouped by the subsystem or pathway that their identifiers have in BiGG, VMH, KEGG or MetaCyc, so a group may be only a fragment of its pathway.

1. serine O-acetyltransferase, EC 2.3.1.30
   Acetyl-CoA + L-Serine => CoA + O-Acetyl-L-serine  (cytosol)
   Genes: peg.1198

2. O3-Acetyl-L-serine acetate-lyase (adding hydrogen sulfide), EC 2.5.1.65
   H2S + O-Acetyl-L-serine => Acetate + H+ + L-Cysteine  (cytosol)
   Genes: peg.105

3. O-Acetyl-L-homoserine succinate-lyase (adding cysteine), EC 2.5.1.49
   L-Cysteine + O-Acetyl-L-homoserine <=> Acetate + Cystathionine  (cytosol)
   Genes: peg.104

4. S-Adenosyl-L-homocysteine homocysteinylribohydrolase, EC 3.2.2.9
   H2O + S-Adenosyl-homocysteine <=> Adenine + S-Ribosylhomocysteine  (cytosol)
   Genes: peg.87

5. Methylthioadenosine methylthioribohydrolase, EC 3.2.2.9
   H2O + 5-Methylthioadenosine <=> Adenine + 5-Methylthio-D-ribose  (cytosol)
   Genes: peg.87

6. ATP:S5-methyl-5-thio-D-ribose 1-phosphotransferase, EC 2.7.1.100
   ATP + 5-Methylthio-D-ribose <=> ADP + methylthioribose-1-phosphate  (cytosol)
   Genes: unknown gene

7. 5-Methylthio-5-deoxy-D-ribose-1-phosphate ketol-isomerase, EC 5.3.1.23
   methylthioribose-1-phosphate <=> methylthioribulose-1-phosphate  (cytosol)
   Genes: unknown gene

8. S-Methyl-5-thio-D-ribulose-1-phosphate hydro-lyase, EC 4.2.1.109
   methylthioribulose-1-phosphate => H2O + 2,3-diketo5-methylthio-1-phosphopentane  (cytosol)
   Genes: unknown gene

9. Acetyl-CoA:L-homoserine O-acetyltransferase, EC 2.3.1.31
   Acetyl-CoA + L-Homoserine => CoA + O-Acetyl-L-homoserine  (cytosol)
   Genes: unknown gene

10. O-Acetyl-L-homoserine acetate-lyase (adding methanethiol), EC 2.5.1.49
   H2S + O-Acetyl-L-homoserine => Acetate + H+ + Homocysteine  (cytosol)
   Genes: peg.104

11. O-Succinyl-L-homoserine succinate-lyase (adding cysteine), EC 2.5.1.48
   H2S + O-Succinyl-L-homoserine <=> Succinate + H+ + Homocysteine  (cytosol)
   Genes: peg.104

12. S-Adenosyl-L-homocysteine hydrolase, EC 3.3.1.1
   H2O + S-Adenosyl-homocysteine <=> Homocysteine + Adenosine  (cytosol)
   Genes: AUTOCOMPLETION

13. 5-Methyltetrahydrofolate:L-homocysteine S-methyltransferase, EC 2.1.1.14
   Homocysteine + 5-Methyltetrahydrofolate <=> L-Methionine + Tetrahydrofolate  (cytosol)
   Genes: AUTOCOMPLETION

14. ATP:L-methione S-adenosyltransferase, EC 2.5.1.6
   H2O + ATP + L-Methionine => Phosphate + PPi + S-Adenosyl-L-methionine  (cytosol)
   Genes: peg.194

15. S-Adenosyl-L-methionine carboxy-lyase, EC 4.1.1.50
   S-Adenosyl-L-methionine + H+ => CO2 + S-Adenosylmethioninamine  (cytosol)
   Genes: unknown gene

16. S-Adenosylmethioninamine:putrescine 3-aminopropyltransferase, EC 2.5.1.16
   Spermidine + S-Adenosylmethioninamine <=> H+ + 5-Methylthioadenosine + Spermine  (cytosol)
   Genes: peg.823

17. S-Adenosylmethioninamine:putrescine 3-aminopropyltransferase, EC 2.5.1.16
   Putrescine + S-Adenosylmethioninamine <=> H+ + 5-Methylthioadenosine + Spermidine  (cytosol)
   Genes: peg.823

18. O-Succinyl-L-homoserine succinate-lyase (adding cysteine), EC 2.5.1.48
   H2O + O-Succinyl-L-homoserine => NH3 + Succinate + H+ + 2-Oxobutyrate  (cytosol)
   Genes: peg.104

Genes: peg.823, peg.194, peg.1198, peg.105, peg.87, peg.104, AUTOCOMPLETION